16bestgem Phytophthora infestans: purine nucleobases degradation II (anaerobic)
Organism: Phytophthora infestans
13 reactions and 50 genes.

- formate + NAD+ ⇌ CO2 + NADH in the cytosol. Formate:NAD+ oxidoreductase, encoded by PITG_13448T0.
- ATP + acetate ⇌ ADP + acetyl phosphate in the cytosol. ATP:acetate phosphotransferase, encoded by PITG_18248T0.
- phosphate + acetyl-CoA ⇌ acetyl phosphate + CoA in the cytosol. Acetyl-CoA:orthophosphate acetyltransferase, encoded by (PITG_19183T0) or (PITG_07574T0).
- L-serine + a tetrahydrofolate ⇌ glycine + a 5,10-methylenetetrahydrofolate + H2O in the cytosol. 5,10-Methylenetetrahydrofolate:glycine hydroxymethyltransferase, encoded by (PITG_06427T0) or (PITG_14696T0).
- a 5,10-methylenetetrahydrofolate + NADP+ ⇌ a 5,10-methenyltetrahydrofolate + NADPH in the cytosol. 5,10-methylenetetrahydrofolate:NADP+ oxidoreductase, encoded by (PITG_00543T0) or (PITG_03681T0) or (PITG_22572T0) or (PITG_04708T0 and PITG_04683T0) or (PITG_04683T0) or (PITG_19375T0 and PITG_19379T0 and PITG_19399T0 and PITG_20640T0 and PITG_17198T0 and PITG_19374T0 and PITG_18545T0 and PITG_18225T0 and PITG_20542T0 and PITG_14312T0 and PITG_21979T0 and PITG_14344T0 and PITG_14346T0 and PITG_14315T0 and PITG_18553T0 and PITG_14352T0 and PITG_17195T0 and PITG_14310T0 and PITG_05048T0 and PITG_14777T0 and PITG_16142T0 and PITG_14325T0 and PITG_14322T0 and PITG_21582T0 and PITG_18552T0 and PITG_17187T0) or (PITG_12873T0).
- a 5,10-methenyltetrahydrofolate + H2O ⇌ an N10-formyltetrahydrofolate + H+ in the cytosol. 5,10-Methenyltetrahydrofolate 5-hydrolase(decyclizing), encoded by (PITG_03681T0) or (PITG_00543T0) or (PITG_12873T0) or (PITG_22572T0) or (PITG_04708T0 and PITG_04683T0) or (PITG_04031T0 and PITG_21053T0) or (PITG_04683T0) or (PITG_04032T0).
- H+ + H2O + guanine → ammonium + xanthine in the cytosol. Guanine aminohydrolase, encoded by (PITG_07820T0 and PITG_05263T0) or (PITG_05263T0) or (PITG_14888T0) or (PITG_00577T0) or (PITG_07820T0) or (PITG_00578T0).
- xanthine + NAD+ + H2O ⇌ NADH + H+ + urate in the cytosol. xanthine:NAD+ oxidoreductase, encoded by (PITG_02284T0) or (PITG_08059T0) or (PITG_03869T0).
- 2-aminoprop-2-enoate → 2-iminopropanoate in the cytosol. RXN-15124, no gene assigned.
- 2-iminopropanoate + H2O → pyruvate + ammonium in the cytosol. RXN-15127, encoded by PITG_00939T0.
- hypoxanthine + H2O + NAD+ ⇌ 6,8-dihydroxypurine + NADH + H+ in the cytosol. RXN-8751, encoded by (PITG_02284T0) or (PITG_03869T0) or (PITG_08059T0).
- 6,8-dihydroxypurine + H2O + NAD+ → urate + NADH + H+ in the cytosol. RXN-8752, encoded by (PITG_02284T0) or (PITG_03869T0) or (PITG_08059T0).
- purine + H2O + NAD+ → 8-hydroxypurine + NADH + H+ in the cytosol. RXN-8753, encoded by (PITG_02284T0) or (PITG_03869T0) or (PITG_08059T0).

Genes: PITG_13448T0, PITG_18248T0, PITG_06427T0, PITG_14696T0, PITG_07820T0, PITG_05263T0, PITG_14888T0, PITG_00577T0, PITG_00578T0, PITG_03681T0, PITG_00543T0, PITG_12873T0, PITG_22572T0, PITG_04708T0, PITG_04683T0, PITG_04031T0, PITG_21053T0, PITG_04032T0, PITG_19375T0, PITG_19379T0, PITG_19399T0, PITG_20640T0, PITG_17198T0, PITG_19374T0, PITG_18545T0, PITG_18225T0, PITG_20542T0, PITG_14312T0, PITG_21979T0, PITG_14344T0, PITG_14346T0, PITG_14315T0, PITG_18553T0, PITG_14352T0, PITG_17195T0, PITG_14310T0, PITG_05048T0, PITG_14777T0, PITG_16142T0, PITG_14325T0, PITG_14322T0, PITG_21582T0, PITG_18552T0, PITG_17187T0, PITG_19183T0, PITG_07574T0, PITG_00939T0, PITG_02284T0, PITG_03869T0, PITG_08059T0